Valine, leucine and isoleucine degradation - Streptomyces sp. CLI2509
KEGG pathway stcl00280
Organism: Streptomyces sp. CLI2509 (Prokaryotes > Bacteria > Actinomycetota > Streptomyces)
The steps and any description are KEGG's general ones. This genome's genes are matched to them by orthology.
Only part of this genome's gene assignments is listed here.
Class: Metabolism > Amino acid metabolism

[Reactions]
* L-3-Aminoisobutanoate <=> (S)-Methylmalonate semialdehyde. L-3-Aminoisobutanoate + 2-Oxoglutarate <=> (S)-Methylmalonate semialdehyde + L-Glutamate (R04188, EC 2.6.1.22). Catalysed by 4-aminobutyrate aminotransferase / (S)-3-amino-2-methylpropionate transaminase / 5-aminovalerate transaminase: CAC01_07370.
